Pathway: Biosynthesis of cofactors - Rhodoluna lacicola
KEGG pathway rla01240
Organism: Rhodoluna lacicola (Prokaryotes > Bacteria > Actinomycetota > Rhodoluna)
Derived from the reference map by orthology, which does not show that the pathway is active here.
Class: Pathway map

Pyrimidine ribonucleotide biosynthesis, UMP => UDP/UTP,CDP/CTP (module M00052, complete in this genome):
(1) UMP <=> UDP. ATP + UMP <=> ADP + UDP (R00158, EC 2.7.4.22). Catalysed by uridylate kinase: Rhola_00005230.
(2) UDP <=> UTP. ATP + UDP <=> ADP + UTP (R00156, EC 2.7.4.6). Catalysed by nucleoside-diphosphate kinase: Rhola_00005860.
(3) UTP => CTP. ATP + UTP + Ammonia <=> ADP + Orthophosphate + CTP (R00571, EC 6.3.4.2). Catalysed by CTP synthase: Rhola_00008960. Alternatively: ATP + UTP + L-Glutamine + H2O <=> ADP + Orthophosphate + CTP + L-Glutamate (R00573, EC 6.3.4.2). Catalysed by CTP synthase: Rhola_00008960.
(4) CTP <=> CDP. ATP + CDP <=> ADP + CTP (R00570, EC 2.7.4.6). Catalysed by nucleoside-diphosphate kinase: Rhola_00005860.

NAD biosynthesis, aspartate => quinolinate => NAD (module M00115, complete in this genome):
(1) L-Aspartate => Iminoaspartate. L-Aspartate + Oxygen <=> Iminoaspartate + Hydrogen peroxide (R00481, EC 1.4.3.16). Catalysed by L-aspartate oxidase: Rhola_00010960.
(2) Iminoaspartate => Quinolinate. Quinolinate + 2 H2O + Orthophosphate <=> Iminoaspartate + Glycerone phosphate (R04292, EC 2.5.1.72). Catalysed by quinolinate synthase: Rhola_00010950.
(3) Quinolinate => Nicotinate D-ribonucleotide. Nicotinate D-ribonucleotide + Diphosphate + CO2 <=> Quinolinate + 5-Phospho-alpha-D-ribose 1-diphosphate (R03348, EC 2.4.2.19). Catalysed by nicotinate-nucleotide pyrophosphorylase (carboxylating): Rhola_00010970.
(4) Nicotinate D-ribonucleotide => Deamino-NAD+. ATP + Nicotinate D-ribonucleotide <=> Diphosphate + Deamino-NAD+ (R03005, EC 2.7.7.18). Catalysed by nicotinate-nucleotide adenylyltransferase: Rhola_00005950.
(5) Deamino-NAD+ => NAD+. ATP + Deamino-NAD+ + L-Glutamine + H2O <=> AMP + Diphosphate + NAD+ + L-Glutamate (R00257, EC 6.3.5.1). Catalysed by NAD+ synthase (glutamine-hydrolysing): Rhola_00006660.

Coenzyme A biosynthesis, pantothenate => CoA (module M00120, complete in this genome):
(1) Pantothenate => D-4'-Phosphopantothenate. ATP + Pantothenate <=> ADP + D-4'-Phosphopantothenate (R03018, EC 2.7.1.33). Catalysed by type I pantothenate kinase: Rhola_00012070.
(2) D-4'-Phosphopantothenate => (R)-4'-Phosphopantothenoyl-L-cysteine. CTP + D-4'-Phosphopantothenate + L-Cysteine <=> CMP + Diphosphate + (R)-4'-Phosphopantothenoyl-L-cysteine (R04231, EC 6.3.2.5). Catalysed by phosphopantothenoylcysteine decarboxylase / phosphopantothenate---cysteine ligase: Rhola_00007460.
(3) (R)-4'-Phosphopantothenoyl-L-cysteine => Pantetheine 4'-phosphate. (R)-4'-Phosphopantothenoyl-L-cysteine <=> Pantetheine 4'-phosphate + CO2 (R03269, EC 4.1.1.36). Catalysed by phosphopantothenoylcysteine decarboxylase / phosphopantothenate---cysteine ligase: Rhola_00007460.
(4) Pantetheine 4'-phosphate => Dephospho-CoA. ATP + Pantetheine 4'-phosphate <=> Diphosphate + Dephospho-CoA (R03035, EC 2.7.7.3). Catalysed by pantetheine-phosphate adenylyltransferase: Rhola_00009100.
(5) Dephospho-CoA => CoA. ATP + Dephospho-CoA <=> ADP + CoA (R00130, EC 2.7.1.24). Catalysed by dephospho-CoA kinase: Rhola_00007700.

Adenine ribonucleotide biosynthesis, IMP => ADP,ATP (module M00049, complete in this genome):
(1) IMP => N6-(1,2-Dicarboxyethyl)-AMP. GTP + IMP + L-Aspartate <=> GDP + Orthophosphate + N6-(1,2-Dicarboxyethyl)-AMP (R01135, EC 6.3.4.4). Catalysed by adenylosuccinate synthase: Rhola_00013480.
(2) N6-(1,2-Dicarboxyethyl)-AMP => AMP. N6-(1,2-Dicarboxyethyl)-AMP <=> Fumarate + AMP (R01083, EC 4.3.2.2). Catalysed by adenylosuccinate lyase: Rhola_00013850.
(3) AMP => ADP. ATP + AMP <=> 2 ADP (R00127, EC 2.7.4.3). Catalysed by adenylate kinase: Rhola_00012200.
(4) ADP => ATP. ATP + NDP <=> ADP + Nucleoside triphosphate (R00331, EC 2.7.4.6). Catalysed by nucleoside-diphosphate kinase: Rhola_00005860.

Lipoic acid biosynthesis, plants and bacteria, octanoyl-ACP => dihydrolipoyl-E2/H (module M00881, complete in this genome):
(1) Octanoyl-[acp] => [Lipoyl-carrier protein E2]-N6-octanoyl-L-lysine. Octanoyl-[acp] + Lipoyl-carrier protein E2 <=> [Lipoyl-carrier protein E2]-N6-octanoyl-L-lysine + Acyl-carrier protein (R12427, EC 2.3.1.181). Catalysed by lipoyl(octanoyl) transferase: Rhola_00006730.
(2) [Lipoyl-carrier protein E2]-N6-octanoyl-L-lysine => Enzyme N6-(dihydrolipoyl)lysine. [Lipoyl-carrier protein E2]-N6-octanoyl-L-lysine + [Fe-S] cluster scaffold protein carrying a [4Fe-4S]2+ cluster + 2 S-Adenosyl-L-methionine + 2 Reduced [2Fe-2S] ferredoxin + 8 H+ <=> Enzyme N6-(dihydrolipoyl)lysine + [Fe-S] cluster scaffold protein + 2 Hydrogen sulfide + 4 Fe2+ + 2 L-Methionine + 2 5'-Deoxyadenosine + 2 Oxidized [2Fe-2S] ferredoxin (R12423, EC 2.8.1.8). Catalysed by lipoyl synthase: Rhola_00006720.
(3) From the substrate of step 1: Octanoyl-[acp] => [Glycine cleavage system H]-N6-octanoyl-L-lysine. Octanoyl-[acp] + Glycine cleavage system H <=> [Glycine cleavage system H]-N6-octanoyl-L-lysine + Acyl-carrier protein (R12428, EC 2.3.1.181). Catalysed by lipoyl(octanoyl) transferase: Rhola_00006730.
(4) [Glycine cleavage system H]-N6-octanoyl-L-lysine => Dihydrolipoylprotein. [Glycine cleavage system H]-N6-octanoyl-L-lysine + [Fe-S] cluster scaffold protein carrying a [4Fe-4S]2+ cluster + 2 S-Adenosyl-L-methionine + 2 Reduced [2Fe-2S] ferredoxin + 8 H+ <=> Dihydrolipoylprotein + [Fe-S] cluster scaffold protein + 2 Hydrogen sulfide + 4 Fe2+ + 2 L-Methionine + 2 5'-Deoxyadenosine + 2 Oxidized [2Fe-2S] ferredoxin (R12424, EC 2.8.1.8). Catalysed by lipoyl synthase: Rhola_00006720.

Riboflavin biosynthesis, plants and bacteria, GTP => riboflavin/FMN/FAD (module M00125, partly present):
(1) GTP => 2,5-Diamino-6-(5-phospho-D-ribosylamino)pyrimidin-4(3H)-one. GTP + 4 H2O <=> Formate + 2,5-Diamino-6-(5-phospho-D-ribosylamino)pyrimidin-4(3H)-one + 2 Orthophosphate (R00425, EC 3.5.4.25). Catalysed by 3,4-dihydroxy 2-butanone 4-phosphate synthase / GTP cyclohydrolase II: Rhola_00011620.
(2) 2,5-Diamino-6-(5-phospho-D-ribosylamino)pyrimidin-4(3H)-one => 5-Amino-6-(5'-phosphoribosylamino)uracil. 2,5-Diamino-6-(5-phospho-D-ribosylamino)pyrimidin-4(3H)-one + H2O <=> 5-Amino-6-(5'-phosphoribosylamino)uracil + Ammonia (R03459, EC 3.5.4.26). Catalysed by diaminohydroxyphosphoribosylaminopyrimidine deaminase / 5-amino-6-(5-phosphoribosylamino)uracil reductase: Rhola_00011600.
(3) 5-Amino-6-(5'-phosphoribosylamino)uracil => 5-Amino-6-(5'-phospho-D-ribitylamino)uracil. 5-Amino-6-(5'-phospho-D-ribitylamino)uracil + NADP+ <=> 5-Amino-6-(5'-phosphoribosylamino)uracil + NADPH + H+ (R03458, EC 1.1.1.193). Catalysed by diaminohydroxyphosphoribosylaminopyrimidine deaminase / 5-amino-6-(5-phosphoribosylamino)uracil reductase: Rhola_00011600.
(4) 5-Amino-6-(5'-phospho-D-ribitylamino)uracil => 5-Amino-6-(1-D-ribitylamino)uracil. Reaction R07280. No gene is listed for this step.
(5) New starting compound: D-Ribulose 5-phosphate => L-3,4-Dihydroxybutan-2-one 4-phosphate. D-Ribulose 5-phosphate <=> L-3,4-Dihydroxybutan-2-one 4-phosphate + Formate (R07281, EC 4.1.99.12). Catalysed by 3,4-dihydroxy 2-butanone 4-phosphate synthase / GTP cyclohydrolase II: Rhola_00011620.
(6) 5-Amino-6-(1-D-ribitylamino)uracil + L-3,4-Dihydroxybutan-2-one 4-phosphate => 6,7-Dimethyl-8-(D-ribityl)lumazine. 5-Amino-6-(1-D-ribitylamino)uracil + L-3,4-Dihydroxybutan-2-one 4-phosphate <=> 6,7-Dimethyl-8-(D-ribityl)lumazine + 2 H2O + Orthophosphate (R04457, EC 2.5.1.78). Catalysed by 6,7-dimethyl-8-ribityllumazine synthase: Rhola_00011630.
(7) 6,7-Dimethyl-8-(D-ribityl)lumazine => Riboflavin. 2 6,7-Dimethyl-8-(D-ribityl)lumazine <=> Riboflavin + 5-Amino-6-(1-D-ribitylamino)uracil (R00066, EC 2.5.1.9). Catalysed by riboflavin synthase: Rhola_00011610.
(8) Riboflavin => FMN. ATP + Riboflavin <=> ADP + FMN (R00549, EC 2.7.1.26). Catalysed by riboflavin kinase / FMN adenylyltransferase: Rhola_00004580.
(9) FMN => FAD. ATP + FMN <=> Diphosphate + FAD (R00161, EC 2.7.7.2). Catalysed by riboflavin kinase / FMN adenylyltransferase: Rhola_00004580.

Heme biosynthesis, plants and bacteria, glutamate => heme (module M00121, partly present):
(1) L-Glutamate => L-Glutamyl-tRNA(Glu). tRNA(Glu) + L-Glutamate + ATP <=> L-Glutamyl-tRNA(Glu) + Diphosphate + AMP (R05578, EC 6.1.1.17). Catalysed by glutamyl-tRNA synthetase: Rhola_00010740.
(2) L-Glutamyl-tRNA(Glu) => (S)-4-Amino-5-oxopentanoate. L-Glutamyl-tRNA(Glu) + NADPH + H+ <=> (S)-4-Amino-5-oxopentanoate + tRNA(Glu) + NADP+ (R04109, EC 1.2.1.70). Catalysed by glutamyl-tRNA reductase: Rhola_00002890.
(3) (S)-4-Amino-5-oxopentanoate => 5-Aminolevulinate. 5-Aminolevulinate <=> (S)-4-Amino-5-oxopentanoate (R02272, EC 5.4.3.8). Catalysed by glutamate-1-semialdehyde 2,1-aminomutase: Rhola_00002860, Rhola_00005660.
(4) 5-Aminolevulinate => Porphobilinogen. 2 5-Aminolevulinate <=> Porphobilinogen + 2 H2O (R00036, EC 4.2.1.24). Catalysed by porphobilinogen synthase: Rhola_00002870.
(5) Porphobilinogen => Hydroxymethylbilane. 4 Porphobilinogen + H2O <=> Hydroxymethylbilane + 4 Ammonia (R00084, EC 2.5.1.61). Catalysed by hydroxymethylbilane synthase: Rhola_00002880.
(6) Hydroxymethylbilane => Uroporphyrinogen III. Reaction R03165. No gene is listed for this step.
(7) Uroporphyrinogen III => Coproporphyrinogen III. Uroporphyrinogen III <=> Coproporphyrinogen III + 4 CO2 (R03197, EC 4.1.1.37). Catalysed by uroporphyrinogen decarboxylase: Rhola_00002900.
(8) Coproporphyrinogen III => Protoporphyrinogen IX. Reaction R03220 or R06895. No gene is listed for this step.
(9) Protoporphyrinogen IX => Protoporphyrin. Protoporphyrinogen IX + 3 Oxygen <=> Protoporphyrin + 3 Hydrogen peroxide (R03222, EC 1.3.3.4). Catalysed by protoporphyrinogen/coproporphyrinogen III oxidase: Rhola_00002910.
(10) Protoporphyrin => Heme. Protoporphyrin + Fe2+ <=> Heme + 2 H+ (R00310, EC 4.98.1.1). Catalysed by protoporphyrin/coproporphyrin ferrochelatase: Rhola_00002930.

Menaquinone biosynthesis, chorismate (+ polyprenyl-PP) => menaquinol (module M00116, partly present):
(1) Chorismate <=> Isochorismate (R01717, EC 5.4.4.2). Catalysed by menaquinone-specific isochorismate synthase: Rhola_00002120.
(2) Isochorismate => 2-Succinyl-5-enolpyruvyl-6-hydroxy-3-cyclohexene-1-carboxylate. Isochorismate + 2-Oxoglutarate <=> 2-Succinyl-5-enolpyruvyl-6-hydroxy-3-cyclohexene-1-carboxylate + CO2 (R08165, EC 2.2.1.9). Catalysed by 2-succinyl-5-enolpyruvyl-6-hydroxy-3-cyclohexene-1-carboxylate synthase: Rhola_00002110.
(3) 2-Succinyl-5-enolpyruvyl-6-hydroxy-3-cyclohexene-1-carboxylate => (1R,6R)-6-Hydroxy-2-succinylcyclohexa-2,4-diene-1-carboxylate. Reaction R08166. No gene is listed for this step.
(4) (1R,6R)-6-Hydroxy-2-succinylcyclohexa-2,4-diene-1-carboxylate => 2-Succinylbenzoate. 2-Succinylbenzoate + H2O <=> (1R,6R)-6-Hydroxy-2-succinylcyclohexa-2,4-diene-1-carboxylate (R04031, EC 4.2.1.113). Catalysed by o-succinylbenzoate synthase: Rhola_00002050, Rhola_00006460.
(5) 2-Succinylbenzoate => 2-Succinylbenzoyl-CoA. ATP + 2-Succinylbenzoate + CoA <=> AMP + Diphosphate + 2-Succinylbenzoyl-CoA (R04030, EC 6.2.1.26). Catalysed by o-succinylbenzoate---CoA ligase: Rhola_00002070.
(6) 2-Succinylbenzoyl-CoA => 1,4-Dihydroxy-2-naphthoyl-CoA. 2-Succinylbenzoyl-CoA <=> 1,4-Dihydroxy-2-naphthoyl-CoA + H2O (R07263, EC 4.1.3.36). Catalysed by naphthoate synthase: Rhola_00002060.
(7) 1,4-Dihydroxy-2-naphthoyl-CoA => 1,4-Dihydroxy-2-naphthoate. Reaction R07262. No gene is listed for this step.
(8) 1,4-Dihydroxy-2-naphthoate + all-trans-Polyprenyl diphosphate => Demethylmenaquinol. all-trans-Polyprenyl diphosphate + 1,4-Dihydroxy-2-naphthoate <=> Demethylmenaquinol + Diphosphate + CO2 (R10757, EC 2.5.1.74). Catalysed by 1,4-dihydroxy-2-naphthoate polyprenyltransferase: Rhola_00002080.
(9) Demethylmenaquinol => Menaquinol. Demethylmenaquinol + S-Adenosyl-L-methionine <=> Menaquinol + S-Adenosyl-L-homocysteine (R09736, EC 2.1.1.163). Catalysed by demethylmenaquinone methyltransferase / 2-methoxy-6-polyprenyl-1,4-benzoquinol methylase: Rhola_00002140.

Heme biosynthesis, bacteria, glutamyl-tRNA => coproporphyrin III => heme (module M00926, partly present):
(1) L-Glutamyl-tRNA(Glu) => (S)-4-Amino-5-oxopentanoate. Reaction R04109 (Rhola_00002890), as in step 2 of module M00121.
(2) (S)-4-Amino-5-oxopentanoate => 5-Aminolevulinate. Reaction R02272 (Rhola_00002860, Rhola_00005660), as in step 3 of module M00121.
(3) 5-Aminolevulinate => Porphobilinogen. Reaction R00036 (Rhola_00002870), as in step 4 of module M00121.
(4) Porphobilinogen => Hydroxymethylbilane. Reaction R00084 (Rhola_00002880), as in step 5 of module M00121.
(5) Hydroxymethylbilane => Uroporphyrinogen III. Reaction R03165. No gene is listed for this step.
(6) Uroporphyrinogen III => Coproporphyrinogen III. Reaction R03197 (Rhola_00002900), as in step 7 of module M00121.
(7) Coproporphyrinogen III => Coproporphyrin III. Coproporphyrinogen III + 3 Oxygen <=> Coproporphyrin III + 3 Hydrogen peroxide (R04178, EC 1.3.3.15). Catalysed by protoporphyrinogen/coproporphyrinogen III oxidase: Rhola_00002910.
(8) Coproporphyrin III => Fe-coproporphyrin III. Fe-coproporphyrin III + 2 H+ <=> Coproporphyrin III + Fe2+ (R11329, EC 4.99.1.9). Catalysed by protoporphyrin/coproporphyrin ferrochelatase: Rhola_00002930.
(9) Fe-coproporphyrin III => Heme. Reaction R11522. No gene is listed for this step.

De novo pyrimidine biosynthesis, glutamine (+ PRPP) => UMP (module M00051, partly present):
(1) L-Glutamine => Carbamoyl phosphate. 2 ATP + L-Glutamine + HCO3- + H2O <=> 2 ADP + Orthophosphate + L-Glutamate + Carbamoyl phosphate (R00575, EC 6.3.5.5). Catalysed by carbamoyl-phosphate synthase large subunit: Rhola_00007420; carbamoyl-phosphate synthase small subunit: Rhola_00007410.
(2) Carbamoyl phosphate => N-Carbamoyl-L-aspartate. Carbamoyl phosphate + L-Aspartate <=> Orthophosphate + N-Carbamoyl-L-aspartate (R01397, EC 2.1.3.2). Catalysed by aspartate carbamoyltransferase catalytic subunit: Rhola_00007380.
(3) N-Carbamoyl-L-aspartate => (S)-Dihydroorotate. (S)-Dihydroorotate + H2O <=> N-Carbamoyl-L-aspartate (R01993, EC 3.5.2.3). Catalysed by dihydroorotase: Rhola_00007390.
(4) (S)-Dihydroorotate => Orotate. (S)-Dihydroorotate + Quinone <=> Orotate + Hydroquinone (R01868, EC 1.3.5.2). Catalysed by dihydroorotate dehydrogenase: Rhola_00008450.
(5) Orotate + 5-Phospho-alpha-D-ribose 1-diphosphate => Orotidine 5'-phosphate. Orotidine 5'-phosphate + Diphosphate <=> Orotate + 5-Phospho-alpha-D-ribose 1-diphosphate (R01870, EC 2.4.2.10). Catalysed by orotate phosphoribosyltransferase: Rhola_00013530.
(6) Orotidine 5'-phosphate => UMP. Orotidine 5'-phosphate <=> UMP + CO2 (R00965, EC 4.1.1.23). Catalysed by orotidine-5'-phosphate decarboxylase: Rhola_00007430.

NAD biosynthesis, tryptophan => quinolinate => NAD (module M00912, partly present):
(1) L-Tryptophan => L-Formylkynurenine. L-Tryptophan + Oxygen <=> L-Formylkynurenine (R00678, EC 1.13.11.11). Catalysed by tryptophan 2,3-dioxygenase: Rhola_00011730.
(2) L-Formylkynurenine => L-Kynurenine. Reaction R01959. No gene is listed for this step.
(3) L-Kynurenine => 3-Hydroxy-L-kynurenine. Reaction R01960. No gene is listed for this step.
(4) 3-Hydroxy-L-kynurenine => 3-Hydroxyanthranilate. 3-Hydroxy-L-kynurenine + H2O <=> 3-Hydroxyanthranilate + L-Alanine (R02668, EC 3.7.1.3). Catalysed by kynureninase: Rhola_00011720.
(5) 3-Hydroxyanthranilate => 2-Amino-3-carboxymuconate semialdehyde. Reaction R02665. No gene is listed for this step.
(6) 2-Amino-3-carboxymuconate semialdehyde => Quinolinate. Quinolinate + H2O <=> 2-Amino-3-carboxymuconate semialdehyde (R04293). Non-enzymatic.
(7) Quinolinate => Nicotinate D-ribonucleotide. Reaction R03348 (Rhola_00010970), as in step 3 of module M00115.
(8) Nicotinate D-ribonucleotide => Deamino-NAD+. Reaction R03005 (Rhola_00005950), as in step 4 of module M00115.
(9) Deamino-NAD+ => NAD+. Reaction R00257 (Rhola_00006660), as in step 5 of module M00115.

C1-unit interconversion, prokaryotes (module M00140, partly present):
(1) Tetrahydrofolate => 5,10-Methylenetetrahydrofolate. 5,10-Methylenetetrahydrofolate + Glycine + H2O <=> Tetrahydrofolate + L-Serine (R00945, EC 2.1.2.1). Catalysed by glycine hydroxymethyltransferase: Rhola_00011750.
(2) 5,10-Methylenetetrahydrofolate <=> 5,10-Methenyltetrahydrofolate. 5,10-Methylenetetrahydrofolate + NADP+ <=> 5,10-Methenyltetrahydrofolate + NADPH (R01220, EC 1.5.1.5). Catalysed by methylenetetrahydrofolate dehydrogenase (NADP+) / methenyltetrahydrofolate cyclohydrolase: Rhola_00011740.
(3) 5,10-Methenyltetrahydrofolate <=> 10-Formyltetrahydrofolate. 5,10-Methenyltetrahydrofolate + H2O <=> 10-Formyltetrahydrofolate + H+ (R01655, EC 3.5.4.9). Catalysed by methylenetetrahydrofolate dehydrogenase (NADP+) / methenyltetrahydrofolate cyclohydrolase: Rhola_00011740.
(4) 10-Formyltetrahydrofolate => Tetrahydrofolate. Reaction R00943. No gene is listed for this step.

Pantothenate biosynthesis, valine/L-aspartate => pantothenate (module M00119, partly present):
(1) L-Valine <=> 3-Methyl-2-oxobutanoic acid. L-Valine + 2-Oxoglutarate <=> 3-Methyl-2-oxobutanoic acid + L-Glutamate (R01214, EC 2.6.1.42). Catalysed by branched-chain amino acid aminotransferase: Rhola_00010760.
(2) 3-Methyl-2-oxobutanoic acid => 2-Dehydropantoate. 5,10-Methylenetetrahydrofolate + 3-Methyl-2-oxobutanoic acid + H2O <=> Tetrahydrofolate + 2-Dehydropantoate (R01226, EC 2.1.2.11). Catalysed by 3-methyl-2-oxobutanoate hydroxymethyltransferase: Rhola_00006640.
(3) 2-Dehydropantoate => (R)-Pantoate. Reaction R02472. No gene is listed for this step.
(4) New starting compound: L-Aspartate => beta-Alanine. Reaction R00489. No gene is listed for this step.
(5) (R)-Pantoate + beta-Alanine => Pantothenate. ATP + (R)-Pantoate + beta-Alanine <=> AMP + Diphosphate + Pantothenate (R02473, EC 6.3.2.1). Catalysed by pantoate--beta-alanine ligase: Rhola_00001680.

Further reactions:
Malonyl-[acp] methyl ester => 3-Ketoglutaryl-[acp] methyl ester. Malonyl-[acp] methyl ester + Malonyl-[acyl-carrier protein] <=> 3-Ketoglutaryl-[acp] methyl ester + CO2 + Acyl-carrier protein (R10115, EC 2.3.1.179). Catalysed by 3-oxoacyl-[acyl-carrier-protein] synthase II: Rhola_00006480.
3-Ketoglutaryl-[acp] methyl ester => 3-Hydroxyglutaryl-[acp] methyl ester. 3-Ketoglutaryl-[acp] methyl ester + NADPH + H+ <=> 3-Hydroxyglutaryl-[acp] methyl ester + NADP+ (R10116, EC 1.1.1.100). Catalysed by 3-oxoacyl-[acyl-carrier protein] reductase: Rhola_00008000.
Glutaryl-[acp] methyl ester => 3-Ketopimeloyl-[acp] methyl ester. Glutaryl-[acp] methyl ester + Malonyl-[acyl-carrier protein] <=> 3-Ketopimeloyl-[acp] methyl ester + CO2 + Acyl-carrier protein (R10119, EC 2.3.1.179). Catalysed by 3-oxoacyl-[acyl-carrier-protein] synthase II: Rhola_00006480.
3-Ketopimeloyl-[acp] methyl ester => 3-Hydroxypimeloyl-[acp] methyl ester. 3-Ketopimeloyl-[acp] methyl ester + NADPH + H+ <=> 3-Hydroxypimeloyl-[acp] methyl ester + NADP+ (R10120, EC 1.1.1.100). Catalysed by 3-oxoacyl-[acyl-carrier protein] reductase: Rhola_00008000.
Thiamin monophosphate => Thiamin diphosphate. ATP + Thiamin monophosphate <=> ADP + Thiamin diphosphate (R00617, EC 2.7.4.16). Catalysed by thiamine-monophosphate kinase: Rhola_00010590.
2-Methoxy-6-all-trans-polyprenyl-1,4-benzoquinol => 5-Methoxy-2-methyl-3-(all-trans-polyprenyl)benzene-1,4-diol. S-Adenosyl-L-methionine + 2-Methoxy-6-all-trans-polyprenyl-1,4-benzoquinol <=> S-Adenosyl-L-homocysteine + 5-Methoxy-2-methyl-3-(all-trans-polyprenyl)benzene-1,4-diol (R09737, EC 2.1.1.201). Catalysed by demethylmenaquinone methyltransferase / 2-methoxy-6-polyprenyl-1,4-benzoquinol methylase: Rhola_00002140.
Cob(II)yrinate a,c diamide => Adenosyl cobyrinate a,c diamide. 2 ATP + 2 Cob(II)yrinate a,c diamide + [Reduced NADPH---hemoprotein reductase] <=> 2 Triphosphate + 2 Adenosyl cobyrinate a,c diamide + [Oxidized NADPH---hemoprotein reductase] (R12184, EC 2.5.1.17). Catalysed by cob(I)alamin adenosyltransferase: Rhola_00004280.
N1-(5-Phospho-alpha-D-ribosyl)-5,6-dimethylbenzimidazole => alpha-Ribazole. N1-(5-Phospho-alpha-D-ribosyl)-5,6-dimethylbenzimidazole + H2O <=> alpha-Ribazole + Orthophosphate (R04594, EC 3.1.3.73). Catalysed by ribonuclease H / adenosylcobalamin/alpha-ribazole phosphatase: Rhola_00006590.
D-Fructose 6-phosphate => D-Mannose 6-phosphate. D-Mannose 6-phosphate <=> D-Fructose 6-phosphate (R00772, EC 5.3.1.8). Catalysed by mannose-6-phosphate isomerase: Rhola_00011230.
7,8-Dihydroneopterin => 6-(Hydroxymethyl)-7,8-dihydropterin. 7,8-Dihydroneopterin <=> Glycolaldehyde + 6-(Hydroxymethyl)-7,8-dihydropterin (R03504, EC 4.1.2.25). Catalysed by 7,8-dihydroneopterin aldolase/epimerase/oxygenase: Rhola_00001640.
6-(Hydroxymethyl)-7,8-dihydropterin => Dihydropteroate. 6-(Hydroxymethyl)-7,8-dihydropterin + 4-Aminobenzoate <=> Dihydropteroate + H2O (R03066, EC 2.5.1.15). Catalysed by dihydropteroate synthase: Rhola_00001630.
6-Hydroxymethyl-7,8-dihydropterin diphosphate => Dihydropteroate. 6-Hydroxymethyl-7,8-dihydropterin diphosphate + 4-Aminobenzoate <=> Diphosphate + Dihydropteroate (R03067, EC 2.5.1.15). Catalysed by dihydropteroate synthase: Rhola_00001630.
Dihydropteroate => Dihydrofolate. ATP + Dihydropteroate + L-Glutamate <=> ADP + Orthophosphate + Dihydrofolate (R02237, EC 6.3.2.12, 6.3.2.17). Catalysed by dihydrofolate synthase / folylpolyglutamate synthase: Rhola_00005840.
D-Glucose 1-phosphate => UDP-glucose. UTP + D-Glucose 1-phosphate <=> Diphosphate + UDP-glucose (R00289, EC 2.7.7.9). Catalysed by UTP--glucose-1-phosphate uridylyltransferase: Rhola_00012960.
2-Oxo-3-hydroxy-4-phosphobutanoate <=> O-Phospho-4-hydroxy-L-threonine. O-Phospho-4-hydroxy-L-threonine + 2-Oxoglutarate <=> 2-Oxo-3-hydroxy-4-phosphobutanoate + L-Glutamate (R05085, EC 2.6.1.52). Catalysed by phosphoserine aminotransferase: Rhola_00010370.
Pyridoxine phosphate => Pyridoxal phosphate. Pyridoxine phosphate + Oxygen <=> Hydrogen peroxide + Pyridoxal phosphate (R00278, EC 1.4.3.5). Catalysed by pyridoxamine 5'-phosphate oxidase: Rhola_00013090.
D-Ribose 5-phosphate + D-Glyceraldehyde 3-phosphate + L-Glutamine => Pyridoxal phosphate. D-Ribose 5-phosphate + D-Glyceraldehyde 3-phosphate + L-Glutamine <=> Pyridoxal phosphate + L-Glutamate + 3 H2O + Orthophosphate (R10089, EC 4.3.3.6). Catalysed by pyridoxal 5'-phosphate synthase pdxS subunit: Rhola_00007110; pyridoxal 5'-phosphate synthase pdxT subunit: Rhola_00007120.
Chorismate => 4-Amino-4-deoxychorismate. Chorismate + L-Glutamine <=> 4-Amino-4-deoxychorismate + L-Glutamate (R01716, EC 2.6.1.85). Catalysed by para-aminobenzoate synthetase component II: Rhola_00000380; para-aminobenzoate synthetase component I: Rhola_00006060.
Heme => Heme O. Heme + H2O + trans,trans-Farnesyl diphosphate <=> Heme O + Diphosphate (R07411, EC 2.5.1.141). Catalysed by heme o synthase: Rhola_00007880.
Heme O => Heme A. Heme O + H2O + 2 Acceptor <=> Heme A + 2 Reduced acceptor (R07412, EC 1.17.99.9). Catalysed by heme a synthase: Rhola_00007900.
GTP => 7,8-Dihydroneopterin 3'-triphosphate. GTP + H2O <=> 7,8-Dihydroneopterin 3'-triphosphate + Formate (R00424, EC 3.5.4.16). Catalysed by GTP cyclohydrolase IA: Rhola_00001620.
NAD+ => NADP+. ATP + NAD+ <=> ADP + NADP+ (R00104, EC 2.7.1.23). Catalysed by NAD+ kinase: Rhola_00008980.
Tetrahydrofolate <=> THF-L-glutamate. ATP + Tetrahydrofolate + L-Glutamate <=> ADP + Orthophosphate + THF-L-glutamate (R00942, EC 6.3.2.17). Catalysed by dihydrofolate synthase / folylpolyglutamate synthase: Rhola_00005840.
Enzyme N6-(dihydrolipoyl)lysine <=> Enzyme N6-(lipoyl)lysine. Enzyme N6-(dihydrolipoyl)lysine + NAD+ <=> Enzyme N6-(lipoyl)lysine + NADH + H+ (R07618, EC 1.8.1.4). Catalysed by dihydrolipoyl dehydrogenase: Rhola_00006760.
L-Methionine => S-Adenosyl-L-methionine. Orthophosphate + Diphosphate + S-Adenosyl-L-methionine <=> ATP + L-Methionine + H2O (R00177, EC 2.5.1.6). Catalysed by S-adenosylmethionine synthetase: Rhola_00014010.
Cob(I)alamin => Cobamide coenzyme. ATP + Cob(I)alamin <=> Triphosphate + Cobamide coenzyme (R01492, EC 2.5.1.17). Catalysed by cob(I)alamin adenosyltransferase: Rhola_00004280.
L-Cysteine => [Enzyme]-S-sulfanylcysteine. [Enzyme]-cysteine + L-Cysteine <=> [Enzyme]-S-sulfanylcysteine + L-Alanine (R07460, EC 2.8.1.7). Catalysed by cysteine desulfurase: Rhola_00005380, Rhola_00010980.
THF-polyglutamate <=> THF-polyglutamate. ATP + THF-polyglutamate(n) + L-Glutamate <=> ADP + Orthophosphate + THF-polyglutamate(n+1) (R04241, EC 6.3.2.17). Catalysed by dihydrofolate synthase / folylpolyglutamate synthase: Rhola_00005840.

Other genes on the map:
Rhola_00001650: 2-amino-4-hydroxy-6-hydroxymethyldihydropteridine pyrophosphokinase [K00950; EC 2.7.6.3]

Modules complete in this genome:
Adenine ribonucleotide biosynthesis, IMP => ADP,ATP (M00049)
Pyrimidine ribonucleotide biosynthesis, UMP => UDP/UTP,CDP/CTP (M00052)
NAD biosynthesis, aspartate => quinolinate => NAD (M00115)
Coenzyme A biosynthesis, pantothenate => CoA (M00120)
Lipoic acid biosynthesis, plants and bacteria, octanoyl-ACP => dihydrolipoyl-E2/H (M00881)
Pyridoxal phosphate biosynthesis, R5P + glyceraldehyde-3P + glutamine => pyridoxal-P (M00916)
